AGORA2 Enterococcus faecalis SF105: Terpenoid backbone biosynthesis
Organism: Enterococcus faecalis SF105
12 reactions and 6 genes.

1. 1-deoxy-D-xylulose 5-phosphate synthase, EC 4.1.3.37
   Glyceraldehyde 3-phosphate + H+ + Pyruvate → CO2 + 1-deoxy-D-xylulose 5-phosphate  (cytosol)
   MetaNetX MNXR55306

2. 1-deoxy-D-xylulose reductoisomerase, EC 1.1.1.267
   1-deoxy-D-xylulose 5-phosphate + H+ + NADPH → 2-C-methyl-D-erythritol 4-phosphate + NADP+  (cytosol)

3. 2-C-methyl-D-erythritol 4-phosphate cytidylyltransferase, EC 2.7.7.60
   2-C-methyl-D-erythritol 4-phosphate + CTP + H+ → 4-(cytidine 5-diphospho)-2-C-methyl-D-erythritol + Diphosphate  (cytosol)
   Genes: UM9_RS16810
   MetaNetX MNXR69431

4. 4-(cytidine 5-diphospho)-2-C-methyl-D-erythritol kinase, EC 2.7.1.148
   4-(cytidine 5-diphospho)-2-C-methyl-D-erythritol + ATP → 2-phospho-4-(cytidine 5-diphospho)-2-C-methyl-D-erythritol + ADP + H+  (cytosol)
   Genes: UM9_RS04410
   MetaNetX MNXR1102

5. 2-C-methyl-D-erythritol 2,4-cyclodiphosphate synthase, EC 4.6.1.12
   2-phospho-4-(cytidine 5-diphospho)-2-C-methyl-D-erythritol → 2-C-methyl-D-erythritol 2,4-cyclodiphosphate + CMP  (cytosol)
   Genes: UM9_RS04365
   MetaNetX MNXR3474

6. 2C-methyl-D-erythritol 2,4 cyclodiphosphate dehydratase, EC 1.17.7.1
   2-C-methyl-D-erythritol 2,4-cyclodiphosphate + NADH → 1-hydroxy-2-methyl-2-(E)-butenyl 4-diphosphate + H2O + NAD+  (cytosol)
   MetaNetX MNXR55700

7. 1-hydroxy-2-methyl-2-(E)-butenyl 4-diphosphate reductase (dmpp), EC 1.17.1.2
   1-hydroxy-2-methyl-2-(E)-butenyl 4-diphosphate + H+ + NADH → Dimethylallyl diphosphate + H2O + NAD+  (cytosol)
   MetaNetX MNXR68731

8. geranylgeranyltranstransferase, EC 2.5.1.81
   2-trans,6-trans,10-trans-geranylgeranyl diphosphate(3-) + Isopentenyl diphosphate → all-trans-Pentaprenyl diphosphate + Diphosphate  (cytosol)
   Genes: (UM9_RS07700 or UM9_RS16535) or UM9_RS07705
   MetaNetX MNXR71442

9. trans-pentaprenyltranstransferase, EC 2.5.1.90
   Isopentenyl diphosphate + all-trans-Pentaprenyl diphosphate → all-trans-Hexaprenyl diphosphate + Diphosphate  (cytosol)
   Genes: (UM9_RS16535 or UM9_RS07700) or UM9_RS07705
   MetaNetX MNXR74519

10. trans-hexaprenyltranstransferase, EC 2.5.1.30
   all-trans-Hexaprenyl diphosphate + Isopentenyl diphosphate → all-trans-Heptaprenyl diphosphate + Diphosphate  (cytosol)
   Genes: UM9_RS07705 and (UM9_RS16535 or UM9_RS07700)
   MetaNetX MNXR69238

11. all-trans-Heptaprenyltransferase, EC 2.5.1.90
   all-trans-Heptaprenyl diphosphate + Isopentenyl diphosphate → all-trans-Octaprenyl diphosphate + Diphosphate  (cytosol)
   MetaNetX MNXR74518

12. prenyl transferase, EC 2.5.1.30
   Farnesyl diphosphate + 4 Isopentenyl diphosphate → all-trans-Heptaprenyl diphosphate + 4 Diphosphate  (cytosol)